A KEGG organism pathway
Organism: Wolbachia endosymbiont of Culex quinquefasciatus Pel (Prokaryotes > Bacteria > Alphaproteobacteria > Wolbachia)
The steps and any description are KEGG's general ones. This genome's genes are matched to them by orthology.

## Reaction sequence 1 (genes listed for only part of it)
1) Malonyl-[acyl-carrier protein] => Malonyl-[acp] methyl ester. Reaction R09543. No gene is listed for this step.
2) Malonyl-[acp] methyl ester => 3-Ketoglutaryl-[acp] methyl ester. Malonyl-[acp] methyl ester + Malonyl-[acyl-carrier protein] <=> 3-Ketoglutaryl-[acp] methyl ester + CO2 + Acyl-carrier protein (R10115, EC 2.3.1.179). Catalysed by 3-oxoacyl-[acyl-carrier-protein] synthase II: fabF (WP0759).
3) 3-Ketoglutaryl-[acp] methyl ester => 3-Hydroxyglutaryl-[acp] methyl ester. 3-Ketoglutaryl-[acp] methyl ester + NADPH + H+ <=> 3-Hydroxyglutaryl-[acp] methyl ester + NADP+ (R10116, EC 1.1.1.100). Catalysed by 3-oxoacyl-[acyl-carrier protein] reductase: fabG (WP1198).
4) 3-Hydroxyglutaryl-[acp] methyl ester => Enoylglutaryl-[acp] methyl ester. 3-Hydroxyglutaryl-[acp] methyl ester <=> Enoylglutaryl-[acp] methyl ester + H2O (R10117, EC 4.2.1.59). Catalysed by 3-hydroxyacyl-[acyl-carrier-protein] dehydratase: fabZ (WP1035).
5) Enoylglutaryl-[acp] methyl ester => Glutaryl-[acp] methyl ester. Enoylglutaryl-[acp] methyl ester + NADPH + H+ <=> Glutaryl-[acp] methyl ester + NADP+ (R10118, EC 1.3.1.10). Catalysed by enoyl-[acyl-carrier protein] reductase I: fabI (WP0066).
6) Glutaryl-[acp] methyl ester => 3-Ketopimeloyl-[acp] methyl ester. Glutaryl-[acp] methyl ester + Malonyl-[acyl-carrier protein] <=> 3-Ketopimeloyl-[acp] methyl ester + CO2 + Acyl-carrier protein (R10119, EC 2.3.1.179). Catalysed by 3-oxoacyl-[acyl-carrier-protein] synthase II: fabF.
7) 3-Ketopimeloyl-[acp] methyl ester => 3-Hydroxypimeloyl-[acp] methyl ester. 3-Ketopimeloyl-[acp] methyl ester + NADPH + H+ <=> 3-Hydroxypimeloyl-[acp] methyl ester + NADP+ (R10120, EC 1.1.1.100). Catalysed by 3-oxoacyl-[acyl-carrier protein] reductase: fabG.
8) 3-Hydroxypimeloyl-[acp] methyl ester => Enoylpimeloyl-[acp] methyl ester. 3-Hydroxypimeloyl-[acp] methyl ester <=> Enoylpimeloyl-[acp] methyl ester + H2O (R10121, EC 4.2.1.59). Catalysed by 3-hydroxyacyl-[acyl-carrier-protein] dehydratase: fabZ.
9) Enoylpimeloyl-[acp] methyl ester => Pimeloyl-[acyl-carrier protein] methyl ester. Enoylpimeloyl-[acp] methyl ester + NADPH + H+ <=> Pimeloyl-[acyl-carrier protein] methyl ester + NADP+ (R10122, EC 1.3.1.10). Catalysed by enoyl-[acyl-carrier protein] reductase I: fabI.
10) Pimeloyl-[acyl-carrier protein] methyl ester => Pimeloyl-[acyl-carrier protein]. Reaction R09725. No gene is listed for this step.

## Further reactions
Biotin => Biotinyl-5'-AMP. ATP + Biotin <=> Diphosphate + Biotinyl-5'-AMP (R01074, EC 6.3.4.15). Catalysed by BirA family transcriptional regulator, biotin operon repressor / biotin---[acetyl-CoA-carboxylase] ligase: birA (WP0998).
Biotinyl-5'-AMP => Holo-[carboxylase]. Biotinyl-5'-AMP + Apo-[carboxylase] <=> AMP + Holo-[carboxylase] (R05145, EC 6.3.4.15). Catalysed by BirA family transcriptional regulator, biotin operon repressor / biotin---[acetyl-CoA-carboxylase] ligase: birA.

This pathway is Biotin metabolism - Wolbachia endosymbiont of Culex quinquefasciatus Pel.
KEGG pathway wpi00780
Class: Metabolism > Metabolism of cofactors and vitamins
